Blautia obeum ATCC 29174 (cgj-tang/MAMBO_MCMC_run): Glycine and Serine Metabolism
Organism: Blautia obeum ATCC 29174
4 reactions and 5 genes.
The model file names no subsystems; reactions are grouped by the subsystem or pathway that their identifiers have in BiGG, VMH, KEGG or MetaCyc, so a group may be only a fragment of its pathway.

- L-alanine + glyoxylate -> Glycine + pyruvate in the cytosol. Alanine glyoxylate aminotransferase (irreversible) (EC 2.6.1.44), encoded by g.1354.peg.1682 [g82] and Unknown [g14].
- ATP + D-glycerate -> D-Glycerate 2-phosphate + ADP + proton in the cytosol. glycerate kinase (EC 2.7.1.31), encoded by g.1354.peg.2239 [g358].
- 3-phosphonatooxypyruvate(3-) + L-glutamate(1-) -> 2-Oxoglutarate + O-Phospho-L-serine in the cytosol. phosphoserine transaminase (EC 2.6.1.52), encoded by g.1354.peg.2276 [g464].
- Nicotinamide adenine dinucleotide + L-threonine -> L-2-amino-3-oxobutanoic acid + proton + Nicotinamide adenine dinucleotide - reduced in the cytosol. L-threonine dehydrogenase (EC 1.1.1.103), encoded by g.1354.peg.2847 [g568] or g.1354.peg.2847 [g568].